One subsystem of AGORA2 Enterococcus raffinosus NBRC 100492, a genome-scale metabolic model of Enterococcus raffinosus NBRC 100492, version 2.01: 9 reactions and 9 genes.

- Water + 1D-myo-inositol 1-phosphate(2-) → myo-inositol + hydrogenphosphate in the cytosol. Myo-Inositol 1-Phosphatase (EC 3.1.3.25), encoded by ER1_RS13930. Rhea 27673; KEGG R01185; MetaNetX MNXR101570.
- myo-inositol + Nicotinamide adenine dinucleotide → 2-Inosose + proton + Nicotinamide adenine dinucleotide - reduced in the cytosol. inositol 2 dehydrogenase (EC 1.1.1.18), encoded by ER1_RS18205 or ER1_RS16445 or ER1_RS18200 or ER1_RS07140. MetaNetX MNXR3109.
- 2-Inosose → D-2,3-Diketo 4-deoxy-epi-inositol + Water in the cytosol. 2-Inosose dehydratase (EC 4.2.1.44), encoded by ER1_RS18195. MetaNetX MNXR73960.
- D-2,3-Diketo 4-deoxy-epi-inositol + Water → 2-deoxy-5-keto-D-gluconic acid + proton in the cytosol. D-2,3-Diketo 4-deoxy-epi-inositol dehydratase (EC 3.7.1), encoded by ER1_RS18225. MetaNetX MNXR87216.
- 5-Deoxy glucuronic acid ⇌ 2-deoxy-5-keto-D-gluconic acid in the cytosol. 5-deoxy-glucuronate isomerase (EC 5.3.1.-) (EC 5.3.1.30), encoded by ER1_RS18220. MetaNetX MNXR18179.
- ATP + 2-deoxy-5-keto-D-gluconic acid → ADP + 6-phosphonato-5-dehydro-2-deoxy-D-gluconate(3-) + proton in the cytosol. 2-Deoxy-5-Keto-D-gluconate kinase (EC 2.7.1.92), encoded by ER1_RS18230 and ER1_RS18220. MetaNetX MNXR8291.
- D-2,3-Diketo 4-deoxy-epi-inositol + Water → 5-Deoxy glucuronic acid + proton in the cytosol. D-2,3-Dikety 4-deoxy-epi-inisitol dehydratase (EC 3.7.1.22), encoded by ER1_RS18225. MetaNetX MNXR75503.
- Water + 1D-myo-inositol 3-phosphate(2-) → myo-inositol + hydrogenphosphate in the cytosol. Myo-Inositol 3-Phosphatase (EC 3.1.3.25), encoded by ER1_RS13930. Rhea 30742; KEGG R01187; MetaNetX MNXR101574.
- Water + 1D-myo-inositol 4-phosphate(2-) → myo-inositol + hydrogenphosphate in the cytosol. Myo-Inositol 4-Phosphatase (EC 3.1.3.25), encoded by ER1_RS13930. Rhea 30738; KEGG R01186; MetaNetX MNXR101579.

Genes: ER1_RS18195, ER1_RS18220, ER1_RS18230, ER1_RS18225, ER1_RS18205, ER1_RS16445, ER1_RS18200, ER1_RS07140, ER1_RS13930

Subsystem: Inositol phosphate metabolism